Pathway: Ribosome - Elizabethkingia sp. JS20170427COW
KEGG pathway elt03010
Organism: Elizabethkingia sp. JS20170427COW (Prokaryotes > Bacteria > Bacteroidota > Elizabethkingia)
Projected from a reference pathway through KEGG orthologs, so not all of it need apply to this organism.
Class: Genetic Information Processing > Translation

[Genes]
  FGE20_00465: 30S ribosomal protein S1 [K02945]
  rpsB (FGE20_06200): 30S ribosomal protein S2 [K02967]
  rpsC (FGE20_03675): 30S ribosomal protein S3 [K02982]
  rpsD (FGE20_03580): 30S ribosomal protein S4 [K02986]
  FGE20_03620: 30S ribosomal protein S5 [K02988]
  FGE20_08185: 30S ribosomal protein S6 [K02990]
  rpsG (FGE20_03755): 30S ribosomal protein S7 [K02992]
  rpsH (FGE20_03635): 30S ribosomal protein S8 [K02994]
  rpsI (FGE20_06205): 30S ribosomal protein S9 [K02996]
  rpsJ (FGE20_03765): 30S ribosomal protein S10 [K02946]
  rpsK (FGE20_03585): 30S ribosomal protein S11 [K02948]
  FGE20_03750: 30S ribosomal protein S12 [K02950]
  rpsM (FGE20_03590): 30S ribosomal protein S13 [K02952]
  rpsN (FGE20_03640): 30S ribosomal protein S14 [K02954]
  rpsO (FGE20_08945): 30S ribosomal protein S15 [K02956]
  FGE20_07655: 30S ribosomal protein S16 [K02959]
  rpsQ (FGE20_03660): 30S ribosomal protein S17 [K02961]
  rpsR (FGE20_08180): 30S ribosomal protein S18 [K02963]
  rpsS (FGE20_03685): 30S ribosomal protein S19 [K02965]
  FGE20_03910: 30S ribosomal protein S20 [K02968]
  FGE20_06975: 30S ribosomal protein S21 [K02970]
  FGE20_06735: 50S ribosomal protein L1 [K02863]
  rplB (FGE20_03690): 50S ribosomal protein L2 [K02886]
  FGE20_03705: 50S ribosomal protein L3 [K02906]
  rplD (FGE20_03700): 50S ribosomal protein L4 [K02926]
  rplE (FGE20_03645): 50S ribosomal protein L5 [K02931]
  FGE20_03630: 50S ribosomal protein L6 [K02933]
  FGE20_06745: 50S ribosomal protein L7/L12 [K02935]
  FGE20_08175: 50S ribosomal protein L9 [K02939]
  FGE20_06740: 50S ribosomal protein L10 [K02864]
  rplK (FGE20_06730): 50S ribosomal protein L11 [K02867]
  rplM (FGE20_06210): 50S ribosomal protein L13 [K02871]
  rplN (FGE20_03655): 50S ribosomal protein L14 [K02874]
  FGE20_03610: 50S ribosomal protein L15 [K02876]
  rplP (FGE20_03670): 50S ribosomal protein L16 [K02878]
  FGE20_03570: 50S ribosomal protein L17 [K02879]
  FGE20_03625: 50S ribosomal protein L18 [K02881]
  FGE20_10905: 50S ribosomal protein L19 [K02884]
  rplT (FGE20_00980): 50S ribosomal protein L20 [K02887]
  rplU (FGE20_04720): 50S ribosomal protein L21 [K02888]
  FGE20_03680: 50S ribosomal protein L22 [K02890]
  FGE20_03695: 50S ribosomal protein L23 [K02892]
  FGE20_03650: 50S ribosomal protein L24 [K02895]
  FGE20_04845: 50S ribosomal protein L25/general stress protein Ctc [K02897]
  FGE20_04715: 50S ribosomal protein L27 [K02899]
  FGE20_07235: 50S ribosomal protein L28 [K02902]
  FGE20_03665: 50S ribosomal protein L29 [K02904]
  rpmD (FGE20_03615): 50S ribosomal protein L30 [K02907]
  FGE20_03955: type B 50S ribosomal protein L31 [K02909]
  rpmF (FGE20_06055): 50S ribosomal protein L32 [K02911]
  rpmG (FGE20_07240): 50S ribosomal protein L33 [K02913]
  FGE20_06020: 50S ribosomal protein L34 [K02914]
  rpmI (FGE20_00975): 50S ribosomal protein L35 [K02916]
  FGE20_03595: 50S ribosomal protein L36 [K02919]
  FGE20_02865: 16S ribosomal RNA [K01977]
  FGE20_03355: 16S ribosomal RNA [K01977]
  FGE20_04155: 16S ribosomal RNA [K01977]
  FGE20_04770: 16S ribosomal RNA [K01977]
  FGE20_06890: 16S ribosomal RNA [K01977]
  FGE20_02850: 23S ribosomal RNA [K01980]
  FGE20_06905: 23S ribosomal RNA [K01980]
  FGE20_04755: 23S ribosomal RNA [K01980]
  FGE20_04140: 23S ribosomal RNA [K01980]
  FGE20_03340: 23S ribosomal RNA [K01980]
  rrf (FGE20_06910): 5S ribosomal RNA [K01985]
  rrf (FGE20_02845): 5S ribosomal RNA [K01985]
  rrf (FGE20_04750): 5S ribosomal RNA [K01985]
  rrf (FGE20_04135): 5S ribosomal RNA [K01985]
  rrf (FGE20_03335): 5S ribosomal RNA [K01985]
